Degradation of aromatic compounds - Chelatococcus sp. CO-6
KEGG pathway chel01220
Organism: Chelatococcus sp. CO-6 (Prokaryotes > Bacteria > Alphaproteobacteria > Chelatococcus)
The steps and any description are KEGG's general ones. This genome's genes are matched to them by orthology.
Class: Pathway map

Catechol ortho-cleavage, catechol => 3-oxoadipate (module M00568, partly present):
1. Catechol => cis,cis-Muconate. Reaction R00817. No gene is listed for this step.
2. cis,cis-Muconate <=> (S)-5-Oxo-2,5-dihydrofuran-2-acetate (R06989, EC 5.5.1.1). Catalysed by muconate cycloisomerase: AL346_09910.
3. (S)-5-Oxo-2,5-dihydrofuran-2-acetate => 2-Oxo-2,3-dihydrofuran-5-acetate. Reaction R06990. No gene is listed for this step.
4. 2-Oxo-2,3-dihydrofuran-5-acetate => 3-Oxoadipate. 2-Oxo-2,3-dihydrofuran-5-acetate + H2O <=> 3-Oxoadipate (R02991, EC 3.1.1.24). Catalysed by 3-oxoadipate enol-lactonase: AL346_01035.

Further reactions:
  2-Hydroxymuconate semialdehyde => 2-Hydroxymuconate. 2-Hydroxymuconate semialdehyde + NAD+ + H2O <=> 2-Hydroxymuconate + NADH + H+ (R02762, EC 1.2.1.85). Catalysed by aminomuconate-semialdehyde/2-hydroxymuconate-6-semialdehyde dehydrogenase: AL346_10040.
  2-Hydroxymuconate <=> gamma-Oxalocrotonate (R03966, EC 5.3.2.6). Catalysed by 4-oxalocrotonate tautomerase: AL346_01930, AL346_10160, AL346_10990.
  2-Hydroxy-2,4-pentadienoate => 4-Hydroxy-2-oxopentanoate. 2-Hydroxy-2,4-pentadienoate + H2O <=> 4-Hydroxy-2-oxopentanoate (R02601, EC 4.2.1.80). Catalysed by 2-keto-4-pentenoate hydratase: AL346_20350.
  2-Hydroxy-5-methyl-cis,cis-muconic semialdehyde => 2-Hydroxy-5-methyl-cis,cis-muconate. 2-Hydroxy-5-methyl-cis,cis-muconic semialdehyde + NAD+ + H2O <=> 2-Hydroxy-5-methyl-cis,cis-muconate + NADH + H+ (R05353, EC 1.2.1.85). Catalysed by aminomuconate-semialdehyde/2-hydroxymuconate-6-semialdehyde dehydrogenase: AL346_10040.
  2-Hydroxy-5-methyl-cis,cis-muconate <=> 2-Oxo-5-methyl-cis-muconate (R05389, EC 5.3.2.6). Catalysed by 4-oxalocrotonate tautomerase: AL346_01930, AL346_10160, AL346_10990.
  trans-3-Hydroxycinnamate => trans-2,3-Dihydroxycinnamate. trans-3-Hydroxycinnamate + Oxygen + NADH + H+ <=> trans-2,3-Dihydroxycinnamate + H2O + NAD+ (R06787, EC 1.14.13.127). Catalysed by 3-(3-hydroxy-phenyl)propionate hydroxylase: AL346_18165.
  2,3-Dihydroxy-p-cumate => 2-Hydroxy-3-carboxy-6-oxo-7-methylocta-2,4-dienoate. 2,3-Dihydroxy-p-cumate + Oxygen <=> 2-Hydroxy-3-carboxy-6-oxo-7-methylocta-2,4-dienoate (R05248, EC 1.13.11.-). Catalysed by 2,3-dihydroxy-p-cumate/2,3-dihydroxybenzoate 3,4-dioxygenase: AL346_10025, AL346_10030.
  2-Hydroxy-3-carboxy-6-oxo-7-methylocta-2,4-dienoate => 2-Hydroxy-6-oxo-7-methylocta-2,4-dienoate. 2-Hydroxy-3-carboxy-6-oxo-7-methylocta-2,4-dienoate <=> 2-Hydroxy-6-oxo-7-methylocta-2,4-dienoate + CO2 (R05377, EC 4.1.1.-). Catalysed by HCOMODA/2-hydroxy-3-carboxy-muconic semialdehyde decarboxylase: AL346_10035.
  3-Methyl-cis,cis-hexadienedioate <=> 3-Methylmuconolactone (R09229, EC 5.5.1.1). Catalysed by muconate cycloisomerase: AL346_09910.
  3,4-Dihydroxybenzoate => 3-Carboxy-cis,cis-muconate. 3,4-Dihydroxybenzoate + Oxygen <=> 3-Carboxy-cis,cis-muconate (R01631, EC 1.13.11.3). Catalysed by protocatechuate 3,4-dioxygenase, alpha subunit: AL346_23900; protocatechuate 3,4-dioxygenase, beta subunit: AL346_23905.
  3-Carboxy-cis,cis-muconate => 2-Carboxy-2,5-dihydro-5-oxofuran-2-acetate. 2-Carboxy-2,5-dihydro-5-oxofuran-2-acetate <=> 3-Carboxy-cis,cis-muconate (R03307, EC 5.5.1.2). Catalysed by 3-carboxy-cis,cis-muconate cycloisomerase: AL346_23880.
  2-Carboxy-2,5-dihydro-5-oxofuran-2-acetate => 2-Oxo-2,3-dihydrofuran-5-acetate. 2-Carboxy-2,5-dihydro-5-oxofuran-2-acetate <=> 2-Oxo-2,3-dihydrofuran-5-acetate + CO2 (R03470, EC 4.1.1.44). Catalysed by 4-carboxymuconolactone decarboxylase: AL346_05185, AL346_23910.
  4-Hydroxybenzoate => 3,4-Dihydroxybenzoate. 4-Hydroxybenzoate + Oxygen + NADPH + H+ <=> 3,4-Dihydroxybenzoate + NADP+ + H2O (R01298, EC 1.14.13.2). Catalysed by p-hydroxybenzoate 3-monooxygenase: AL346_23925.
  Phenol => 4-Hydroxybenzoate. 4-Hydroxybenzoate <=> Phenol + CO2 (R01238, EC 4.1.1.61). Catalysed by flavin prenyltransferase: AL346_21260.
  epsilon-Caprolactone => 6-Hydroxyhexanoic acid. epsilon-Caprolactone + H2O <=> 6-Hydroxyhexanoic acid (R03751, EC 3.1.1.17). Catalysed by gluconolactonase: AL346_18240, AL346_18545, AL346_24110.
  4-Hydroxyphenylacetate => 3,4-Dihydroxyphenylacetate. 4-Hydroxyphenylacetate + Oxygen + NADH + H+ <=> 3,4-Dihydroxyphenylacetate + NAD+ + H2O (R02698, EC 1.14.14.9). Catalysed by 4-hydroxyphenylacetate 3-monooxygenase: AL346_04825.
  3-(3-Hydroxyphenyl)propanoic acid => 3-(2,3-Dihydroxyphenyl)propanoate. 3-(3-Hydroxyphenyl)propanoic acid + Oxygen + NADH + H+ <=> 3-(2,3-Dihydroxyphenyl)propanoate + H2O + NAD+ (R06786, EC 1.14.13.127). Catalysed by 3-(3-hydroxy-phenyl)propionate hydroxylase: AL346_18165.
  1-Hydroxymethylnaphthalene => 1-Naphthaldehyde. 1-Hydroxymethylnaphthalene + NAD+ <=> 1-Naphthaldehyde + NADH + H+ (R06917, EC 1.1.1.1). Catalysed by S-(hydroxymethyl)glutathione dehydrogenase / alcohol dehydrogenase: AL346_23785; alcohol dehydrogenase, propanol-preferring: AL346_17220.
  (2-Naphthyl)methanol => 2-Naphthaldehyde. (2-Naphthyl)methanol + NAD+ <=> 2-Naphthaldehyde + NADH + H+ (R06927, EC 1.1.1.1). Catalysed by S-(hydroxymethyl)glutathione dehydrogenase / alcohol dehydrogenase: AL346_23785; alcohol dehydrogenase, propanol-preferring: AL346_17220.
